A KEGG organism pathway
Organism: Alteromonas sp. RW2A1 (Prokaryotes > Bacteria > other Gammaproteobacteria > Alteromonas)
Projected from a reference pathway through KEGG orthologs, so not all of it need apply to this organism.

Reactions:
- D-Ornithine <=> 5-Amino-2-oxopentanoic acid. D-Ornithine + 2-Oxo acid <=> 5-Amino-2-oxopentanoic acid + D-Amino acid (R02459, EC 2.6.1.21). Catalysed by D-alanine transaminase: BM528_05765.
- D-Arginine <=> 5-Guanidino-2-oxopentanoate. D-Arginine + 2-Oxo acid <=> 5-Guanidino-2-oxopentanoate + D-Amino acid (R02924, EC 2.6.1.21). Catalysed by D-alanine transaminase: BM528_05765.
- L-Arginine <=> D-Arginine (R00567, EC 5.1.1.10). Catalysed by amino-acid racemase: BM528_17600.
- L-Alanine <=> D-Alanine (R00401, EC 5.1.1.1). Catalysed by alanine racemase: BM528_02580.
- D-Alanine <=> Pyruvate. D-Alanine + 2-Oxoglutarate <=> Pyruvate + D-Glutamate (R01148, EC 2.6.1.21). Catalysed by D-alanine transaminase: BM528_05765.
- D-Alanine => D-Alanyl-D-alanine. ATP + 2 D-Alanine <=> ADP + Orthophosphate + D-Alanyl-D-alanine (R01150, EC 6.3.2.4). Catalysed by D-alanine-D-alanine ligase: BM528_13940.
- D-Alanine <=> Pyruvate. D-Amino acid + Pyruvate <=> 2-Oxo acid + D-Alanine (R01344, EC 2.6.1.21). Catalysed by D-alanine transaminase: BM528_05765.
- L-Glutamine <=> D-Glutamine (R00579, EC 5.1.1.10). Catalysed by amino-acid racemase: BM528_17600.
- D-Glutamine => D-Glutamate. D-Glutamine + H2O <=> D-Glutamate + Ammonia (R01579, EC 3.5.1.2). Catalysed by glutaminase: BM528_12865.
- D-Glutamate => UDP-N-acetylmuramoyl-L-alanyl-D-glutamate. ATP + UDP-N-acetylmuramoyl-L-alanine + D-Glutamate <=> ADP + Orthophosphate + UDP-N-acetylmuramoyl-L-alanyl-D-glutamate (R02783, EC 6.3.2.9). Catalysed by UDP-N-acetylmuramoylalanine--D-glutamate ligase: BM528_13960.
- L-Serine <=> D-Serine (R00589, EC 5.1.1.10). Catalysed by amino-acid racemase: BM528_17600.
- L-Ornithine <=> D-Ornithine (R00672, EC 5.1.1.10). Catalysed by amino-acid racemase: BM528_17600.
- D-Phenylalanine <=> Phenylpyruvate. D-Phenylalanine + 2-Oxoglutarate <=> Phenylpyruvate + D-Glutamate (R01582, EC 2.6.1.21). Catalysed by D-alanine transaminase: BM528_05765.
- L-Cysteine <=> D-Cysteine (R00903, EC 5.1.1.10). Catalysed by amino-acid racemase: BM528_17600.
- LL-2,6-Diaminoheptanedioate <=> meso-2,6-Diaminoheptanedioate (R02735, EC 5.1.1.7). Catalysed by diaminopimelate epimerase: BM528_00960.
- meso-2,6-Diaminoheptanedioate => L-Lysine. meso-2,6-Diaminoheptanedioate <=> L-Lysine + CO2 (R00451, EC 4.1.1.20). Catalysed by diaminopimelate decarboxylase: BM528_00965.
- L-Lysine <=> D-Lysine (R00460, EC 5.1.1.10). Catalysed by amino-acid racemase: BM528_17600.
- D-Lysine => 6-Amino-2-oxohexanoate. D-Lysine + 2-Oxo acid <=> 6-Amino-2-oxohexanoate + D-Amino acid (R02851, EC 2.6.1.21). Catalysed by D-alanine transaminase: BM528_05765.

This pathway is D-Amino acid metabolism - Alteromonas sp. RW2A1.
KEGG pathway altr00470
Class: Metabolism > Metabolism of other amino acids
